# Nucleotide metabolism - Candidatus Pantoea carbekii
KEGG pathway hhs01232
Organism: Candidatus Pantoea carbekii (Prokaryotes > Bacteria > Enterobacteria > Pantoea)
Genes are placed on KEGG's reference pathway by orthology. The organism may not use every step.
Class: Pathway map

[Deoxyribonucleotide biosynthesis, ADP/GDP/CDP/UDP => dATP/dGTP/dCTP/dUTP (module M00053, complete in this genome)]
Step 1: ADP => dADP. dADP + Thioredoxin disulfide + H2O <=> Thioredoxin + ADP (R02017, EC 1.17.4.1). Catalysed by ribonucleoside-diphosphate reductase alpha chain: nrdA (HHS_05570); ribonucleoside-diphosphate reductase beta chain: nrdB (HHS_05560).
Step 2: dADP <=> dATP. ATP + dADP <=> ADP + dATP (R01137, EC 2.7.4.6). Catalysed by nucleoside-diphosphate kinase: ndk (HHS_04090).
Step 3: New starting compound: GDP => dGDP. dGDP + Thioredoxin disulfide + H2O <=> GDP + Thioredoxin (R02019, EC 1.17.4.1). Catalysed by ribonucleoside-diphosphate reductase alpha chain: nrdA; ribonucleoside-diphosphate reductase beta chain: nrdB.
Step 4: dGDP <=> dGTP. ATP + dGDP <=> ADP + dGTP (R01857, EC 2.7.4.6). Catalysed by nucleoside-diphosphate kinase: ndk.
Step 5: New starting compound: CDP => dCDP. dCDP + Thioredoxin disulfide + H2O <=> Thioredoxin + CDP (R02024, EC 1.17.4.1). Catalysed by ribonucleoside-diphosphate reductase alpha chain: nrdA; ribonucleoside-diphosphate reductase beta chain: nrdB.
Step 6: dCDP <=> dCTP. ATP + dCDP <=> ADP + dCTP (R02326, EC 2.7.4.6). Catalysed by nucleoside-diphosphate kinase: ndk.
Step 7: New starting compound: UDP <=> dUDP. dUDP + Thioredoxin disulfide + H2O <=> Thioredoxin + UDP (R02018, EC 1.17.4.1). Catalysed by ribonucleoside-diphosphate reductase alpha chain: nrdA; ribonucleoside-diphosphate reductase beta chain: nrdB.
Step 8: dUDP <=> dUTP. ATP + dUDP <=> ADP + dUTP (R02331, EC 2.7.4.6). Catalysed by nucleoside-diphosphate kinase: ndk.

[Pyrimidine deoxyribonucleotide biosynthesis, UDP => dTTP (module M00938, complete in this genome)]
Step 1: UDP <=> dUDP. Reaction R02018 (nrdA, nrdB), as in step 7 of module M00053.
Step 2: dUDP <=> dUTP. Reaction R02331 (ndk), as in step 8 of module M00053.
Step 3: dUTP => dUMP. dUTP + H2O <=> dUMP + Diphosphate (R02100, EC 3.6.1.23). Catalysed by dUTP diphosphatase: HHS_00840.
Step 4: dUMP => dTMP. dUMP + 5,10-Methylenetetrahydrofolate <=> Dihydrofolate + dTMP (R02101, EC 2.1.1.45). Catalysed by thymidylate synthase: thyA (HHS_01530).
Step 5: dTMP => dTDP. ATP + dTMP <=> ADP + dTDP (R02094, EC 2.7.4.9). Catalysed by dTMP kinase: tmk (HHS_06850).
Step 6: dTDP <=> dTTP. ATP + dTDP <=> ADP + dTTP (R02093, EC 2.7.4.6). Catalysed by nucleoside-diphosphate kinase: ndk.

[Guanine ribonucleotide biosynthesis, IMP => GDP,GTP (module M00050, complete in this genome)]
Step 1: IMP => Xanthosine 5'-phosphate. IMP + NAD+ + H2O <=> Xanthosine 5'-phosphate + NADH + H+ (R01130, EC 1.1.1.205). Catalysed by IMP dehydrogenase: guaB (HHS_04020).
Step 2: Xanthosine 5'-phosphate => GMP. ATP + Xanthosine 5'-phosphate + Ammonia <=> AMP + Diphosphate + GMP (R01230, EC 6.3.5.2). Catalysed by GMP synthase (glutamine-hydrolysing): guaA (HHS_04010). Alternatively: ATP + Xanthosine 5'-phosphate + L-Glutamine + H2O <=> AMP + Diphosphate + GMP + L-Glutamate (R01231, EC 6.3.5.2). Catalysed by GMP synthase (glutamine-hydrolysing): guaA.
Step 3: GMP <=> GDP. ATP + GMP <=> ADP + GDP (R00332, EC 2.7.4.8). Catalysed by guanylate kinase: gmk (HHS_00790).
Step 4: GDP <=> GTP. ATP + GDP <=> ADP + GTP (R00330, EC 2.7.4.6). Catalysed by nucleoside-diphosphate kinase: ndk.

[Pyrimidine ribonucleotide biosynthesis, UMP => UDP/UTP,CDP/CTP (module M00052, complete in this genome)]
Step 1: UMP <=> UDP. ATP + UMP <=> ADP + UDP (R00158, EC 2.7.4.22). Catalysed by uridylate kinase: pyrH (HHS_04480).
Step 2: UDP <=> UTP. ATP + UDP <=> ADP + UTP (R00156, EC 2.7.4.6). Catalysed by nucleoside-diphosphate kinase: ndk.
Step 3: UTP => CTP. ATP + UTP + Ammonia <=> ADP + Orthophosphate + CTP (R00571, EC 6.3.4.2). Catalysed by CTP synthase: pyrG (HHS_01640). Alternatively: ATP + UTP + L-Glutamine + H2O <=> ADP + Orthophosphate + CTP + L-Glutamate (R00573, EC 6.3.4.2). Catalysed by CTP synthase: pyrG.
Step 4: CTP <=> CDP. ATP + CDP <=> ADP + CTP (R00570, EC 2.7.4.6). Catalysed by nucleoside-diphosphate kinase: ndk.

[Adenine ribonucleotide biosynthesis, IMP => ADP,ATP (module M00049, complete in this genome)]
Step 1: IMP => N6-(1,2-Dicarboxyethyl)-AMP. GTP + IMP + L-Aspartate <=> GDP + Orthophosphate + N6-(1,2-Dicarboxyethyl)-AMP (R01135, EC 6.3.4.4). Catalysed by adenylosuccinate synthase: purA (HHS_02820).
Step 2: N6-(1,2-Dicarboxyethyl)-AMP => AMP. N6-(1,2-Dicarboxyethyl)-AMP <=> Fumarate + AMP (R01083, EC 4.3.2.2). Catalysed by adenylosuccinate lyase: purB (HHS_06710).
Step 3: AMP <=> ADP. ATP + AMP <=> 2 ADP (R00127, EC 2.7.4.3). Catalysed by adenylate kinase: HHS_07820.
Step 4: ADP <=> ATP. ATP + NDP <=> ADP + Nucleoside triphosphate (R00331, EC 2.7.4.6). Catalysed by nucleoside-diphosphate kinase: ndk.

[Further reactions]
Inosine <=> Hypoxanthine. Inosine + Orthophosphate <=> Hypoxanthine + alpha-D-Ribose 1-phosphate (R01863, EC 2.4.2.1). Catalysed by purine-nucleoside phosphorylase: deoD (HHS_03280).
Guanosine <=> Guanine. Guanosine + Orthophosphate <=> Guanine + alpha-D-Ribose 1-phosphate (R02147, EC 2.4.2.1). Catalysed by purine-nucleoside phosphorylase: deoD.
Hypoxanthine => IMP. IMP + Diphosphate <=> Hypoxanthine + 5-Phospho-alpha-D-ribose 1-diphosphate (R01132, EC 2.4.2.8). Catalysed by hypoxanthine phosphoribosyltransferase: b0125 (HHS_04620).
Deoxyguanosine <=> Guanine. Deoxyguanosine + Orthophosphate <=> Guanine + 2-Deoxy-D-ribose 1-phosphate (R01969, EC 2.4.2.1). Catalysed by purine-nucleoside phosphorylase: deoD.
Guanine => GMP. GMP + Diphosphate <=> Guanine + 5-Phospho-alpha-D-ribose 1-diphosphate (R01229, EC 2.4.2.8). Catalysed by hypoxanthine phosphoribosyltransferase: b0125.
dGMP <=> dGDP. ATP + dGMP <=> ADP + dGDP (R02090, EC 2.7.4.8). Catalysed by guanylate kinase: gmk.
CMP <=> CDP. ATP + CMP <=> ADP + CDP (R00512, EC 2.7.4.25). Catalysed by CMP/dCMP kinase: cmk (HHS_07190).
dUMP => dUDP. ATP + dUMP <=> ADP + dUDP (R02098, EC 2.7.4.9). Catalysed by dTMP kinase: tmk.
dCMP <=> dCDP. ATP + dCMP <=> ADP + dCDP (R01665, EC 2.7.4.25). Catalysed by CMP/dCMP kinase: cmk.
dCTP => dUTP. dCTP + H2O <=> dUTP + Ammonia (R02325, EC 3.5.4.13). Catalysed by dCTP deaminase: dcd (HHS_05660).
Adenosine <=> Adenine. Adenosine + Orthophosphate <=> Adenine + alpha-D-Ribose 1-phosphate (R01561, EC 2.4.2.1). Catalysed by purine-nucleoside phosphorylase: deoD.
Xanthine => Xanthosine 5'-phosphate. Xanthosine 5'-phosphate + Diphosphate <=> Xanthine + 5-Phospho-alpha-D-ribose 1-diphosphate (R02142, EC 2.4.2.8). Catalysed by hypoxanthine phosphoribosyltransferase: b0125.
Xanthosine <=> Xanthine. Xanthosine + Orthophosphate <=> Xanthine + alpha-D-Ribose 1-phosphate (R02297, EC 2.4.2.1). Catalysed by purine-nucleoside phosphorylase: deoD.
dIDP <=> dITP. ATP + dIDP <=> ADP + dITP (R03530, EC 2.7.4.6). Catalysed by nucleoside-diphosphate kinase: ndk.
Deoxyinosine <=> Hypoxanthine. Deoxyinosine + Orthophosphate <=> Hypoxanthine + 2-Deoxy-D-ribose 1-phosphate (R02748, EC 2.4.2.1). Catalysed by purine-nucleoside phosphorylase: deoD.
IDP <=> ITP. ATP + IDP <=> ADP + ITP (R00722, EC 2.7.4.6). Catalysed by nucleoside-diphosphate kinase: ndk.
dAMP <=> dADP. ATP + dAMP <=> ADP + dADP (R01547, EC 2.7.4.3). Catalysed by adenylate kinase: HHS_07820.
Deoxyadenosine <=> Adenine. Deoxyadenosine + Orthophosphate <=> Adenine + 2-Deoxy-D-ribose 1-phosphate (R02557, EC 2.4.2.1). Catalysed by purine-nucleoside phosphorylase: deoD.

[Modules complete in this genome]
Adenine ribonucleotide biosynthesis, IMP => ADP,ATP (M00049)
Guanine ribonucleotide biosynthesis, IMP => GDP,GTP (M00050)
Pyrimidine ribonucleotide biosynthesis, UMP => UDP/UTP,CDP/CTP (M00052)
Deoxyribonucleotide biosynthesis, ADP/GDP/CDP/UDP => dATP/dGTP/dCTP/dUTP (M00053)
Pyrimidine deoxyribonucleotide biosynthesis, UDP => dTTP (M00938)
